A KEGG organism pathway
Organism: Asticcacaulis sp. DW145 (Prokaryotes > Bacteria > Alphaproteobacteria > Asticcacaulis)
Projected from a reference pathway through KEGG orthologs, so not all of it need apply to this organism.
Only part of this genome's gene assignments is listed here.

## Reactions
  L-Tyrosine <=> 3-(4-Hydroxyphenyl)pyruvate. L-Tyrosine + 2-Oxoglutarate <=> 3-(4-Hydroxyphenyl)pyruvate + L-Glutamate (R00734, EC 2.6.1.1, 2.6.1.57, 2.6.1.9). Catalysed by aspartate aminotransferase: ATDW_06710; histidinol-phosphate aminotransferase: ATDW_03410; aromatic-amino-acid transaminase: ATDW_22860.

The pathway described above: Novobiocin biosynthesis - Asticcacaulis sp. DW145
KEGG pathway astd00401
Class: Metabolism > Biosynthesis of other secondary metabolites
